A KEGG organism pathway
Organism: Paenibacillus polymyxa SQR-21 (Prokaryotes > Bacteria > Bacilli > Paenibacillus)
Derived from the reference map by orthology, which does not show that the pathway is active here.

[Reactions]
UDP-glucose => UDP-glucuronate. UDP-glucose + H2O + 2 NAD+ <=> UDP-glucuronate + 2 NADH + 2 H+ (R00286, EC 1.1.1.22). Catalysed by UDPglucose 6-dehydrogenase: ugd (PPSQR21_011950), PPSQR21_012110.
beta-D-Glucuronoside => D-Glucuronate. H2O + beta-D-Glucuronoside <=> D-Glucuronate + Alcohol (R01478, EC 3.2.1.31). Catalysed by beta-glucuronidase: PPSQR21_025100.
Ascorbate => L-Ascorbate 6-phosphate. Protein N(pi)-phospho-L-histidine + Ascorbate <=> Protein histidine + L-Ascorbate 6-phosphate (R07671, EC 2.7.1.194). Catalysed by ascorbate PTS system EIIC component: sgaT (PPSQR21_037060).
L-Ribulose 5-phosphate <=> D-Xylulose 5-phosphate (R05850, EC 5.1.3.4). Catalysed by L-ribulose-5-phosphate 4-epimerase: PPSQR21_051020.
D-Glucuronolactone <=> D-Glucarate. D-Glucuronolactone + NAD+ + 2 H2O <=> D-Glucarate + NADH + H+ (R02957, EC 1.2.1.3). Catalysed by aldehyde dehydrogenase (NAD+): putA (PPSQR21_000790), PPSQR21_037100.
2,5-Dioxopentanoate <=> 2-Oxoglutarate. 2,5-Dioxopentanoate + NADP+ + H2O <=> 2-Oxoglutarate + NADPH + H+ (R00264, EC 1.2.1.3). Catalysed by aldehyde dehydrogenase (NAD+): putA, PPSQR21_037100.
D-Galacturonate => D-Galactaro-1,5-lactone. D-Galacturonate + NAD+ <=> D-Galactaro-1,5-lactone + NADH + H+ (R10841, EC 1.1.1.203). Catalysed by uronate dehydrogenase: PPSQR21_034730.

This pathway is Ascorbate and aldarate metabolism - Paenibacillus polymyxa SQR-21.
KEGG pathway ppq00053
Class: Metabolism > Carbohydrate metabolism
